Model Exported from COBRA Toolbox (emilpaulitz/PCM): Cyanoamino acid metabolism
Organism: an organism or community that the file does not name
7 reactions and 11 genes.

reaction | equation | compartment | EC | gene rule | PMID
R10040: beta-D-glucoside glucohydrolase | H2O, water + Linamarin → beta-D-Glucose + Acetone cyanohydrin | chloroplast | 3.2.1.21 | LOC11409210 | -
R10035: beta-D-glucoside glucohydrolase | H2O, water + Dhurrin → beta-D-Glucose + (S)-4-Hydroxymandelonitrile | chloroplast | 3.2.1.21 | LOC11409210 | -
R10039: beta-D-glucoside glucohydrolase | H2O, water + Lotaustralin → beta-D-Glucose + (2R)-2-Hydroxy-2-methylbutanenitrile | chloroplast | 3.2.1.21 | LOC11409210 | -
R02985: amygdalin beta-glucosidase | H2O, water + Amygdalin → Glucose + Prunasin | chloroplast | 3.2.1.117, 3.2.1.21 | LOC11409210 | -
R03524: L-cysteine hydrogen-sulfide-lyase (adding HCN) | Cysteine + Hydrogen cyanide ⇌ H+, proton + Hydrosulfide + 3-Cyano-L-alanine | chloroplast | 4.4.1.9 | Potri.002G160800 or Potri.014G086300 | -
R01267: L-asparagine hydro-lyase (3-cyanoalanine-forming) | H2O, water + 3-Cyano-L-alanine → L-Asparagine | chloroplast | 3.5.5.4, 4.2.1.65 | Potri.004G199600 or Potri.006G207700 or Potri.009G161001 or Potri.016G074200 | -
R00485: L-asparagine amidohydrolase | H2O, water + L-Asparagine → Ammonia + Aspartate | chloroplast | 3.5.1.1, 3.5.1.38, 3.5.5.4 | Potri.004G199600 or Potri.006G207700 or Potri.009G161001 or Potri.016G074200 or Potri.002G122900 or Potri.014G080600 or Potri.012G063400 or Potri.014G022900 | -

Genes: LOC11409210, Potri.004G199600, Potri.006G207700, Potri.009G161001, Potri.016G074200, Potri.002G122900, Potri.014G080600, Potri.012G063400, Potri.014G022900, Potri.002G160800, Potri.014G086300